One subsystem of fll2_transposed_filled_constrained (YahyaFarooqi/AntiGEM), a genome-scale metabolic model of Bacillus subtilis subsp. subtilis str. 168: 7 reactions and 9 genes.
The model file names no subsystems; reactions are grouped by the subsystem or pathway that their identifiers have in BiGG, VMH, KEGG or MetaCyc, so a group may be only a fragment of its pathway.

1. B-ketoacyl synthetase (Iso-C14:0), EC 2.3.1.41
   14 H+ + Isobutyryl-CoA + 5 Malonyl CoA + 10 NADPH => 5 CO2 + 6 CoA + Fatty acid (Iso-C14:0) + 4 H2O + 10 NADP+  (cytosol)
   Genes: (fabD and fabF and fabG and fabHA and fabI and ycsD) or (fabD and fabF and fabG and fabHB and fabL and fabZ)

2. B-ketoacyl synthetase (octadecanoate), EC 2.3.1.41
   Acetyl-CoA + 23 H+ + 8 Malonyl CoA + 16 NADPH => 8 CO2 + 9 CoA + 7 H2O + 16 NADP+ + Octadecanoate (n-C18:0)  (cytosol)
   Genes: (fabD and fabF and fabG and fabHA and fabI and ycsD) or (fabD and fabF and fabG and fabHB and fabL and fabZ)

3. B-ketoacyl synthetase (Iso-C15:0), EC 2.3.1.41
   14 H+ + Isovaleryl-CoA + 5 Malonyl CoA + 10 NADPH => 5 CO2 + 6 CoA + Fatty acid (Iso-C15:0) + 4 H2O + 10 NADP+  (cytosol)
   Genes: (fabD and fabF and fabG and fabHB and fabL and fabZ) or (fabD and fabF and fabG and fabHA and fabI and ycsD)

4. B-ketoacyl synthetase (Anteiso-C15:0), EC 2.3.1.41
   2-Methylbutanoyl-CoA + 14 H+ + 5 Malonyl CoA + 10 NADPH => 5 CO2 + 6 CoA + Fatty acid (Anteiso-C15:0) + 4 H2O + 10 NADP+  (cytosol)
   Genes: (fabD and fabF and fabG and fabHA and fabI and ycsD) or (fabD and fabF and fabG and fabHB and fabL and fabZ)

5. B-ketoacyl synthetase (Iso-C16:0), EC 2.3.1.41
   17 H+ + Isobutyryl-CoA + 6 Malonyl CoA + 12 NADPH => 6 CO2 + 7 CoA + Fatty acid (iso-C16:0) + 5 H2O + 12 NADP+  (cytosol)
   Genes: (fabD and fabF and fabG and fabHA and fabI and ycsD) or (fabD and fabF and fabG and fabHB and fabL and fabZ)

6. B-ketoacyl synthetase (Iso-C17:0), EC 2.3.1.41
   17 H+ + Isovaleryl-CoA + 6 Malonyl CoA + 12 NADPH => 6 CO2 + 7 CoA + Fatty acid (Iso-C17:0) + 5 H2O + 12 NADP+  (cytosol)
   Genes: (fabD and fabF and fabG and fabHA and fabI and ycsD) or (fabD and fabF and fabG and fabHB and fabL and fabZ)

7. B-ketoacyl synthetase (Anteiso-C17:0), EC 2.3.1.41
   2-Methylbutanoyl-CoA + 17 H+ + 6 Malonyl CoA + 12 NADPH => 6 CO2 + 7 CoA + Fatty acid (Anteiso-C17:0) + 5 H2O + 12 NADP+  (cytosol)
   Genes: (fabD and fabF and fabG and fabI and ycsD) or (fabD and fabF and fabG and fabHB and fabL and fabZ)

Subsystem: Fatty acid synthesis